Pathway: Lysine degradation - Sporosarcina sp. Te-1
KEGG pathway spoo00310
Organism: Sporosarcina sp. Te-1 (Prokaryotes > Bacteria > Bacilli > Sporosarcina)
Genes are placed on KEGG's reference pathway by orthology. The organism may not use every step.
Class: Metabolism > Amino acid metabolism

Reactions
- 5-Oxopentanoate <=> Glutarate. 5-Oxopentanoate + NAD+ + H2O <=> Glutarate + NADH + H+ (R02401, EC 1.2.1.20). Catalysed by succinate-semialdehyde dehydrogenase / glutarate-semialdehyde dehydrogenase: J3U78_03835.
- Acetoacetyl-CoA => Acetyl-CoA. 2 Acetyl-CoA <=> CoA + Acetoacetyl-CoA (R00238, EC 2.3.1.9). Catalysed by acetyl-CoA C-acetyltransferase: J3U78_05290, J3U78_18555, J3U78_20535.
- L-Lysine <=> D-Lysine (R00460, EC 5.1.1.10). Catalysed by amino-acid racemase: J3U78_19110.
- [Dihydrolipoyllysine-residue succinyltransferase] S-glutaryldihydrolipoyllysine => Glutaryl-CoA. Glutaryl-CoA + Enzyme N6-(dihydrolipoyl)lysine <=> CoA + [Dihydrolipoyllysine-residue succinyltransferase] S-glutaryldihydrolipoyllysine (R02571, EC 2.3.1.61). Catalysed by 2-oxoglutarate dehydrogenase E2 component (dihydrolipoamide succinyltransferase): odhB (J3U78_04040).
- Enzyme N6-(dihydrolipoyl)lysine => Enzyme N6-(lipoyl)lysine. Enzyme N6-(dihydrolipoyl)lysine + NAD+ <=> Enzyme N6-(lipoyl)lysine + NADH + H+ (R07618, EC 1.8.1.4). Catalysed by dihydrolipoyl dehydrogenase: lpdA (J3U78_02485), lpdA (J3U78_06500).
- D-Lysine <=> 6-Amino-2-oxohexanoate. D-Lysine + 2-Oxo acid <=> 6-Amino-2-oxohexanoate + D-Amino acid (R02851, EC 2.6.1.21). Catalysed by D-alanine transaminase: dat (J3U78_00430).
